One subsystem of AGORA2 Staphylococcus aureus M0329, a genome-scale metabolic model of Staphylococcus aureus M0329, version 2.01: 23 reactions and 14 genes.

- 2 ATP + L-glutamine + H2O + Bicarbonate => 2 ADP + Carbamoyl phosphate + L-glutamate + 2 H+ + phosphate in the cytosol. Carbamoyl-Phosphate Synthase (Glutamine-Hydrolysing) (EC 6.3.5.5), encoded by 1157022.3.1182_4.peg or 1157022.3.1183_1.peg.
- L-aspartate + Carbamoyl phosphate => N-Carbamoyl-L-aspartate + H+ + phosphate in the cytosol. aspartate carbamoyltransferase (EC 2.1.3.2), encoded by 1157022.3.1180_5.peg.
- (S)-dihydroorotate + H2O <=> N-Carbamoyl-L-aspartate + H+ in the cytosol. Dihydroorotase (EC 3.5.2.3), encoded by 1157022.3.1181_6.peg.
- ATP + L-glutamine + H2O + UTP => ADP + CTP + L-glutamate + 2 H+ + phosphate in the cytosol. CTP Synthase (Glutamine) (EC 6.3.4.2), encoded by 1157022.3.2087_19.peg.
- (S)-dihydroorotate + Ubiquinone-8 => Orotate + Ubiquinol-8 in the cytosol. dihydoorotic acid dehydrogenase (quinone8) (EC 1.3.5.2), encoded by 1157022.3.2543_12.peg.
- Orotate + 5-Phospho-alpha-D-ribose 1-diphosphate => Orotidine 5-phosphate + Diphosphate in the cytosol. Orotidine-5-phosphate pyrophosphate phosphoribosyltransferase (EC 2.4.2.10), encoded by 1157022.3.1185_13.peg.
- H+ + Orotidine 5-phosphate => CO2 + UMP in the cytosol. Orotidine-5-Phosphate Decarboxylase (EC 4.1.1.23), encoded by 1157022.3.1184_14.peg.
- (S)-dihydroorotate + Menaquinone 8 => Menaquinol 8 + Orotate in the cytosol. dihydroorotic acid (menaquinone-8) (EC 1.3.5.2), encoded by 1157022.3.2543_12.peg.
- ATP + Uridine => ADP + H+ + UMP in the cytosol. Uridine Kinase (ATP:Uridine) (EC 2.7.1.213, 2.7.1.48), encoded by SYI_RS12360.
- Cytidine + dCTP => CMP + dCDP + H+ in the cytosol. cytidine kinase (dCTP:Cytidine) (EC 2.7.1.48), encoded by SYI_RS12360.
- Cytidine + dUTP => CMP + dUDP + H+ in the cytosol. cytidine kinase (dUTP:Cytidine) (EC 2.7.1.48), encoded by SYI_RS12360.
- Cytidine + dATP => CMP + dADP + H+ in the cytosol. cytidine kinase (dATP:Cytidine) (EC 2.7.1.48), encoded by SYI_RS12360.
- Cytidine + dGTP => CMP + dGDP + H+ in the cytosol. cytidine kinase (dGTP:Cytidine) (EC 2.7.1.48), encoded by SYI_RS12360.
- Cytidine + dTTP => CMP + dTDP + H+ in the cytosol. cytidine kinase (dTTP:Cytidine) (EC 2.7.1.48), encoded by SYI_RS12360.
- GTP + Uridine => GDP + H+ + UMP in the cytosol. uridine kinase (GTP:Uridine) (EC 2.7.1.48), encoded by SYI_RS12360.
- ITP(3-) + Uridine => H+ + IDP(3-) + UMP in the cytosol. uridine kinase (ITP:Uridine) (EC 2.7.1.48), encoded by SYI_RS12360.
- Uridine + UTP => H+ + UDP + UMP in the cytosol. uridine kinase (UTP:Uridine) (EC 2.7.1.48), encoded by SYI_RS12360.
- dCTP + Uridine => dCDP + H+ + UMP in the cytosol. uridine kinase (dCTP:Uridine) (EC 2.7.1.48), encoded by SYI_RS12360.
- dUTP + Uridine => dUDP + H+ + UMP in the cytosol. uridine kinase (dUTP:Uridine) (EC 2.7.1.48), encoded by SYI_RS12360.
- dATP + Uridine => dADP + H+ + UMP in the cytosol. uridine kinase (dATP:Uridine) (EC 2.7.1.48), encoded by SYI_RS12360.
- dGTP + Uridine => dGDP + H+ + UMP in the cytosol. uridine kinase (dGTP:Uridine) (EC 2.7.1.48), encoded by SYI_RS12360.
- dTTP + Uridine => dTDP + H+ + UMP in the cytosol. uridine kinase (dTTP:Uridine) (EC 2.7.1.48), encoded by SYI_RS12360.
- alpha-D-Ribose 5-phosphate + uracil <=> H2O + Pseudouridine 5-phosphate in the cytosol. yUMP synthetase (EC 4.2.1.70), encoded by (SYI_RS10705 and SYI_RS15375) or (SYI_RS10335 and unknown gene and SYI_RS11785 and unknown genes and SYI_RS13040).

Genes: 1157022.3.1180_5.peg, 1157022.3.1182_4.peg, 1157022.3.1183_1.peg, 1157022.3.2087_19.peg, 1157022.3.2543_12.peg, 1157022.3.1181_6.peg, 1157022.3.1184_14.peg, 1157022.3.1185_13.peg, SYI_RS12360, SYI_RS10705, SYI_RS15375, SYI_RS10335, SYI_RS11785, SYI_RS13040

Subsystem: Pyrimidine synthesis